Tyrosine metabolism in Lactobacillus johnsonii DPC 6026
Subsystem of Path2Models BMID000000142634, a genome-scale metabolic model of Lactobacillus johnsonii DPC 6026. It holds 3 reactions and 2 genes.
The model assigns no subsystems; reactions are grouped by the KEGG pathway of their KEGG reaction, so a group may be only a fragment of its pathway. Arrows are two-way because the pipeline did not curate directions.

- 2 H(+) + succinate(2-) + NADPH <-> 4-oxobutanoate + H2O + NADP(+) in the intracellular. Succinate-semialdehyde:NADP+ oxidoreductase (EC 1.2.1.16, 1.2.1.79), encoded by LJP_1537.
- 2 H(+) + NADH(2-) + succinate(2-) <-> 4-oxobutanoate + H2O + NAD(+) in the intracellular. Succinate-semialdehyde:NAD+ oxidoreductase (EC 1.2.1.16, 1.2.1.24), encoded by LJP_1537.
- 3,4-dihydroxyphenylethyleneglycol + NAD(+) <-> H(+) + NADH(2-) + 3,4-dihydroxymandelaldehyde in the intracellular. 3,4-dihydroxyphenylethyleneglycol:NAD+ oxidoreductase (EC 1.1.1.1), encoded by LJP_1525c.